TBepi2754_SEED_model (joshamilton/Hamilton_acI_2017): Amino sugar and nucleotide sugar metabolism
Organism: an organism or community that the file does not name
7 reactions and 7 genes.
The model file names no subsystems; reactions are grouped by the subsystem or pathway that their identifiers have in BiGG, VMH, KEGG or MetaCyc, so a group may be only a fragment of its pathway.

1. Acetyl-CoA:D-glucosamine-1-phosphate N-acetyltransferase (rxn03638_c0), EC 2.3.1.4
   D-Glucosamine1-phosphate + Acetyl-CoA => H+ + N-Acetyl-D-glucosamine1-phosphate + CoA  (cytosol_0)
   Genes: TBepi2754_CDS_2091 and TBepi2754_CDS_2091

2. UTP:N-acetyl-alpha-D-glucosamine-1-phosphate uridylyltransferase (rxn00293_c0), EC 2.7.7.23
   N-Acetyl-D-glucosamine1-phosphate + UTP <=> PPi + UDP-N-acetylglucosamine  (cytosol_0)
   Genes: TBepi2754_CDS_2091 and TBepi2754_CDS_2091

3. Phosphoenolpyruvate:UDP-N-acetyl-D-glucosamine (rxn00461_c0), EC 2.5.1.7
   Phosphoenolpyruvate + UDP-N-acetylglucosamine <=> UDP-N-acetylglucosamine enolpyruvate + H+ + Phosphate  (cytosol_0)
   Genes: TBepi2754_CDS_2231

4. UDP-N-acetylmuramate:NADP+ oxidoreductase (rxn02285_c0), EC 1.1.1.158
   UDP-MurNAc + NADP <=> UDP-N-acetylglucosamine enolpyruvate + H+ + NADPH  (cytosol_0)
   Genes: TBepi2754_CDS_1532

5. UDP-N-acetyl-D-glucosamine 4-epimerase (rxn00295_c0), EC 5.1.3.7
   UDP-N-acetylglucosamine <=> UDP-N-acetyl-D-galactosamine  (cytosol_0)
   Genes: TBepi2754_CDS_2400

6. N-Acetyl-D-glucosamine-6-phosphate amidohydrolase (rxn01484_c0), EC 3.5.1.25
   H2O + N-Acetyl-D-glucosamine 6-phosphate <=> Acetate + D-Glucosamine phosphate  (cytosol_0)
   Genes: TBepi2754_CDS_1856

7. D-Glucosamine-6-phosphate ketol-isomerase(deaminating) (rxn00552_c0), EC 3.5.99.6
   H2O + D-Glucosamine phosphate => NH3 + D-fructose-6-phosphate  (cytosol_0)
   Genes: TBepi2754_CDS_2458 or TBepi2754_CDS_1858